One subsystem of AGORA2 Pseudomonas aeruginosa NCGM2 S1, a genome-scale metabolic model of Pseudomonas aeruginosa NCGM2 S1, version 2.01: 8 reactions and 12 genes.
Reactions are grouped by the subsystem they have in other AGORA2 strains.

- Muconolactone <-> 5-Oxo-4,5-dihydrofuran-2-acetate in the cytoplasm. 2-Oxo-2,5-dihydrofuran-5-acetate delta3-delat2-isomerase (EC 5.3.3.4), encoded by 1089456.5.peg.3501.
- 5-Oxo-4,5-dihydrofuran-2-acetate + H2O -> 3-Oxoadipate + H+ in the cytoplasm. 3-oxoadipate enol-lactone hydrolase (EC 3.1.1.24), encoded by 1089456.5.peg.4329 or 1089456.5.peg.240 or 1089456.5.peg.5694.
- Protocatechuate + O2 -> 3-Carboxy-cis,cis-muconate + 2 H+ in the cytoplasm. protocatechuate 3,4-dioxygenase (EC 1.13.11.3), encoded by 1089456.5.peg.163 or 1089456.5.peg.164.
- 2-Carboxy-2,5-dihydro-5-oxofuran-2-acetate <-> 3-Carboxy-cis,cis-muconate + H+ in the cytoplasm. 2-Carboxy-2,5-dihydro-5-oxofuran-2-acetate lyase (decyclizing) (EC 5.5.1.2), encoded by 1089456.5.peg.239.
- cis-1,2-dihydroxycyclohexa-3,5-diene-1-carboxylate + NAD+ -> Catechol + CO2 + H+ + NADH in the cytoplasm. 1,2-dihydrodihydroxybenzoate dehydrogenase (EC 1.3.1.25), encoded by 1089456.5.peg.3510.
- Catechol + O2 -> cis,cis-Muconate + H+ in the cytoplasm. catechol 1,2-dioxygenase (EC 1.13.11.1), encoded by 1089456.5.peg.3500.
- cis,cis-Muconate + H+ <-> mucolactone in the cytoplasm. muconate cycloisomerase (EC 5.5.1.1), encoded by 1089456.5.peg.3502.
- 2-Carboxy-2,5-dihydro-5-oxofuran-2-acetate + H+ -> 5-Oxo-4,5-dihydrofuran-2-acetate + CO2 in the cytoplasm. 4-carboxymuconolactone decarboxylase (EC 4.1.1.44), encoded by 1089456.5.peg.1107 or 1089456.5.peg.241.

Subsystem: Benzoate degradation